L-lactaldehyde degradation (anaerobic) in an organism or community that the file does not name
Subsystem of Coproplasma_stercorigallinarum_corn_gapFilled_adapted (ParkinsonLab/Chicken_microbiome), a genome-scale metabolic model of an organism or community that the file does not name. It holds 4 reactions and 1 gene.

1. 1,2-Ethanediol:NAD+ oxidoreductase, EC 1.1.1.77
   NAD + 1,2-Ethanediol <=> H+ + NADH + Glycolaldehyde  (cytosol)
   Genes: k141_536_8611_9744

2. Propane-1,2-diol:NAD+ oxidoreductase, EC 1.1.1.77
   NAD + 1,2-Propanediol <=> H+ + NADH + L-Lactaldehyde  (cytosol)
   Genes: k141_536_8611_9744

3. (S)-Propane-1,2-diol:NAD+ oxidoreductase, EC 1.1.1.77
   NAD + (2S)-propane-1,2-diol <=> H+ + NADH + L-Lactaldehyde  (cytosol)
   Genes: k141_536_8611_9744

4. (R)-Propane-1,2-diol:NAD+ oxidoreductase, EC 1.1.1.77
   NAD + (R)-1,2-Propanediol <=> H+ + NADH + D-Lactaldehyde  (cytosol)
   Genes: k141_536_8611_9744